Entner-Doudoroff shunt in an organism or community that the file does not name
Subsystem of CH (cumbof/muODE), a genome-scale metabolic model of an organism or community that the file does not name. It holds 3 reactions and 2 genes.

- 6-Phospho-D-gluconate -> H2O + 2-Keto-3-deoxy-6-phosphogluconate in the cytosol. 6-Phospho-D-gluconate hydro-lyase(2-dehydro-3-deoxy-6-phospho-D-gluconate-forming) (EC 4.2.1.12), encoded by CP036523_1_1975.
- (2R)-2-hydroxy-4-oxopentanedioate <-> Pyruvate + Glyoxalate in the cytosol. D-4-Hydroxy-2-oxoglutarate glyoxylate-lyase (EC 4.1.1.112), encoded by CP036523_1_92.
- 6-Phospho-D-gluconate -> H2O + 2-Dehydro-3-deoxy-D-galactonate 6-phosphate in the cytosol. 6-Phospho-D-gluconate hydro-lyase(2-dehydro-3-deoxy-6-phospho-D-gluconate-forming) (EC 4.2.1.12), encoded by CP036523_1_1975.

Genes: CP036523_1_1975, CP036523_1_92